Path2Models BMID000000141681: Butanoate metabolism
Organism: Thermoanaerobacterium xylanolyticum (strain ATCC 49914 / DSM 7097 / LX-11)
8 reactions and 10 genes.
The model assigns no subsystems; reactions are grouped by the KEGG pathway of their KEGG reaction, so a group may be only a fragment of its pathway. Arrows are two-way because the pipeline did not curate directions.

1. ATP:butanoate 1-phosphotransferase (MNXR6040_i), EC 2.7.2.7
   ATP + butyrate <-> butanoyl phosphate(2-) + ADP  (intracellular)
   Genes: Thexy_1633
   KEGG R01688

2. butanoyl-CoA:phosphate butanoyltransferase (MNXR5821_i), EC 2.3.1.19
   CoA + butanoyl phosphate(2-) <-> butanoyl-CoA + phosphate  (intracellular)
   Genes: Thexy_1635
   KEGG R01174

3. butanal:NAD+ oxidoreductase (CoA-acylating) (MNXR5687_i), EC 1.2.1.10, 1.2.1.57
   H(+) + NADH(2-) + butanoyl-CoA <-> butanal + CoA + NAD(+)  (intracellular)
   Genes: Thexy_2316
   KEGG R01172

4. R03544 (MNXR15352_i), EC 1.1.1.-
   H(+) + NADH(2-) + butanal <-> butan-1-ol + NAD(+)  (intracellular)
   Genes: Thexy_2157
   KEGG R03544

5. R03545 (MNXR5472_i), EC 1.1.1.-
   H(+) + butanal + NADPH <-> butan-1-ol + NADP(+)  (intracellular)
   Genes: Thexy_2157
   KEGG R03545

6. pyruvate:pyruvate acetaldehydetransferase (decarboxylating) (MNXR392_i), EC 2.2.1.6, 4.1.3.18
   H(+) + 2 pyruvate <-> CO(2) + 2-acetyllactate  (intracellular)
   Genes: Thexy_0012 or Thexy_0019
   KEGG R00006, R00226

7. pyruvate:ferredoxin 2-oxidoreductase (CoA-acetylating) (MNXR56605_i), EC 1.2.7.-, 1.2.7.1
   H(+) + CO(2) + reduced ferredoxin + acetyl-CoA(4-) <-> CoA + oxidized ferredoxin + pyruvate  (intracellular)
   Genes: Thexy_0062 or Thexy_0914 or Thexy_0241 or Thexy_1943
   KEGG R01196

8. Acetyl-CoA:formate C-acetyltransferase (MNXR4175_i), EC 1.97.1.4, 2.3.1.54
   CoA + pyruvate <-> acetyl-CoA(4-) + formate  (intracellular)
   Genes: Thexy_0062 or Thexy_0914
   KEGG R00212

Genes: Thexy_0012, Thexy_0019, Thexy_0062, Thexy_0914, Thexy_1635, Thexy_2316, Thexy_2157, Thexy_1633, Thexy_0241, Thexy_1943